Path2Models BMID000000141636: Phenylalanine, tyrosine and tryptophan biosynthesis
Organism: Streptococcus pneumoniae (strain CGSP14)
24 reactions and 37 genes.
The model assigns no subsystems; reactions are grouped by the KEGG pathway of their KEGG reaction, so a group may be only a fragment of its pathway. Arrows are two-way because the pipeline did not curate directions.

- H2O + D-glyceraldehyde 3-phosphate + L-tryptophan zwitterion <=> L-serine + (1S,2R)-1-C-(indol-3-yl)glycerol 3-phosphate(2-) in the intracellular. L-serine hydro-lyase [adding 1-C-(indol-3-yl)glycerol 3-phosphate; L-tryptophan and glyceraldehyde-3-phosphate-forming] (EC 4.2.1.20), encoded by SPCG_1795 or SPCG_1796 or MetaCyc_GI38_1810_MONOMER.
- indole + D-glyceraldehyde 3-phosphate <=> (1S,2R)-1-C-(indol-3-yl)glycerol 3-phosphate(2-) in the intracellular. (1S,2R)-1-C-(indol-3-yl)glycerol 3-phosphate D-glyceraldehyde-3-phosphate-lyase (EC 4.1.2.8, 4.2.1.20), encoded by SPCG_1795 or MetaCyc_GI38_1809_MONOMER or MetaCyc_GI38_1810_MONOMER.
- H(+) + 1-(2-carboxylatophenylamino)-1-deoxy-D-ribulose 5-phosphate(3-) <=> CO(2) + H2O + (1S,2R)-1-C-(indol-3-yl)glycerol 3-phosphate(2-) in the intracellular. 1-(2-Carboxyphenylamino)-1-deoxy-D-ribulose-5-phosphate carboxy-lyase(cyclizing) (EC 4.1.1.48), encoded by SPCG_1798 or MetaCyc_GI38_1812_MONOMER.
- H(+) + prephenate <=> CO(2) + H2O + keto-phenylpyruvate in the intracellular. prephenate hydro-lyase (decarboxylating; phenylpyruvate-forming) (EC 1.3.1.12, 4.2.1.51, 4.2.1.91), encoded by SPCG_1359 or MetaCyc_GI38_1371_MONOMER.
- H(+) + L-arogenate(1-) <=> CO(2) + H2O + L-phenylalanine in the intracellular. L-arogenate hydro-lyase (decarboxylating; L-phenylalanine-forming) (EC 4.2.1.51, 4.2.1.91), encoded by SPCG_1359.
- prephenate + NAD(+) <=> NADH(2-) + CO(2) + 3-(4-hydroxyphenyl)pyruvate in the intracellular. Prephenate:NAD+ oxidoreductase(decarboxylating) (EC 1.3.1.12, 1.3.1.43, 1.3.1.52), encoded by SPCG_1363 or MetaCyc_GI38_1375_MONOMER.
- CO(2) + 3-(4-hydroxyphenyl)pyruvate + NADPH <=> NADP(+) + prephenate in the intracellular. Prephenate:NADP+ oxidoreductase(decarboxylating) (EC 1.3.1.13, 1.3.1.43), encoded by SPCG_1363 or MetaCyc_GI38_1375_MONOMER.
- H(+) + NADPH + 3-Dehydroshikimate <=> NADP(+) + shikimate in the intracellular. Shikimate:NADP+ 3-oxidoreductase (EC 1.1.1.25, 1.1.1.282), encoded by SPCG_1366 or MetaCyc_GI38_1378_MONOMER.
- H(+) + 3-phosphoshikimate + ADP <=> ATP + shikimate in the intracellular. ATP:shikimate 3-phosphotransferase (EC 2.7.1.71), encoded by SPCG_1360 or MetaCyc_GI38_1372_MONOMER.
- 3-Dehydroshikimate + pyrroloquinoline quinol(3-) <=> pyrroloquinoline quinone + shikimate in the intracellular. Shikimate:pyrroloquinoline-quinone 3-oxidoreductase (EC 1.1.5.8, 1.1.99.25), encoded by SPCG_1366.
- H(+) + NADH(2-) + 3-Dehydroshikimate <=> shikimate + NAD(+) in the intracellular. shikimate:NAD+ 3-oxidoreductase (EC 1.1.1.-, 1.1.1.25, 1.1.1.282), encoded by SPCG_1366.
- chorismate(2-) <=> prephenate in the intracellular. Chorismate pyruvatemutase (EC 5.4.99.5), encoded by SPCG_1263 or MetaCyc_GI38_1371_MONOMER.
- 2-oxoglutarate + L-tyrosine zwitterion <=> 3-(4-hydroxyphenyl)pyruvate + L-glutamate in the intracellular. L-tyrosine:2-oxoglutarate aminotransferase (EC 2.6.1.1, 2.6.1.5, 2.6.1.57, 2.6.1.9), no gene assigned.
- H(+) + anthranilate + pyruvate + L-glutamate <=> chorismate(2-) + L-glutamine zwitterion in the intracellular. Chorismate pyruvate-lyase (amino-accepting) (EC 4.1.3.27), encoded by SPCG_1800 or SPCG_1801 or MetaCyc_GI38_1815_MONOMER.
- chorismate(2-) + phosphate <=> 5-O-(1-carboxylatovinyl)-3-phosphonatoshikimate in the intracellular. 5-O-(1-Carboxyvinyl)-3-phosphoshikimate phosphate-lyase (chorismate-forming) (EC 4.2.3.5), encoded by SPCG_1364 or MetaCyc_GI38_1376_MONOMER.
- 3-phosphoshikimate + phosphoenolpyruvate <=> 5-O-(1-carboxylatovinyl)-3-phosphonatoshikimate + phosphate in the intracellular. Phosphoenolpyruvate:3-phosphoshikimate 5-O-(1-carboxyvinyl)-transferase (EC 2.5.1.19), encoded by SPCG_1361 or MetaCyc_GI38_1373_MONOMER.
- H(+) + anthranilate + H2O + pyruvate <=> NH4(+) + chorismate(2-) in the intracellular. chorismate pyruvate-lyase (amino-accepting; anthranilate-forming) (EC 4.1.3.27), encoded by SPCG_1800 or SPCG_1801.
- 2-oxoglutarate + L-phenylalanine <=> keto-phenylpyruvate + L-glutamate in the intracellular. L-Phenylalanine:2-oxoglutarate aminotransferase (EC 2.6.1.1, 2.6.1.24, 2.6.1.42, 2.6.1.5, 2.6.1.57, 2.6.1.58, 2.6.1.60, 2.6.1.7, 2.6.1.9), encoded by MetaCyc_GI38_1542_MONOMER or MetaCyc_GI38_42_MONOMER.
- H2O + L-tryptophan zwitterion <=> indole + L-serine in the intracellular. L-serine hydro-lyase (adding indole; L-tryptophan-forming) (EC 4.2.1.122, 4.2.1.20), encoded by SPCG_1796 or SPCG_1795 or MetaCyc_GI38_1810_MONOMER.
- H2O + D-erythrose 4-phosphate(2-) + phosphoenolpyruvate <=> 7-phospho-2-dehydro-3-deoxy-D-arabino-heptonate + phosphate in the intracellular. Phosphoenolpyruvate:D-erythrose-4-phosphate C-(1-carboxyvinyl)transferase (phosphate hydrolysing, 2-carboxy-2-oxoethyl-forming) (EC 2.5.1.54, 4.1.2.15), encoded by SPCG_1672 or SPCG_1673 or MetaCyc_GI38_1685_MONOMER or MetaCyc_GI38_1686_MONOMER.
- (-)-3-dehydroquinate + phosphate <=> 7-phospho-2-dehydro-3-deoxy-D-arabino-heptonate in the intracellular. 2-Dehydro-3-deoxy-D-arabino-heptonate 7-phosphate phosphate-lyase (cyclyzing) (EC 4.2.3.4, 4.6.1.3), encoded by SPCG_1365 or MetaCyc_GI38_1377_MONOMER.
- anthranilate + 5-phosphoribosyl diphosphate <=> diphosphate(3-) + N-(5-phosphonato-beta-D-ribosyl)anthranilate in the intracellular. N-(5-Phospho-D-ribosyl)anthranilate:pyrophosphate phosphoribosyl-transferase (EC 2.4.2.18), encoded by SPCG_1799 or MetaCyc_GI38_1813_MONOMER or MetaCyc_GI38_1814_MONOMER.
- N-(5-phosphonato-beta-D-ribosyl)anthranilate <=> 1-(2-carboxylatophenylamino)-1-deoxy-D-ribulose 5-phosphate(3-) in the intracellular. N-(5-Phospho-beta-D-ribosyl)anthranilate ketol-isomerase (EC 5.3.1.24), encoded by SPCG_1797 or MetaCyc_GI38_1811_MONOMER.
- H2O + 3-Dehydroshikimate <=> (-)-3-dehydroquinate in the intracellular. 3-Dehydroquinate hydro-lyase (EC 4.2.1.10), encoded by SPCG_1367 or MetaCyc_GI38_1379_MONOMER.